Folate Metabolism in Synechocystis sp. PCC 6803
Subsystem of Synechocystis sp. PCC 6803 (krotlkpt/syn6803), a genome-scale metabolic model of Synechocystis sp. PCC 6803. It holds 5 reactions and 7 genes.
The model file names no subsystems; reactions are grouped by the subsystem or pathway that their identifiers have in BiGG, VMH, KEGG or MetaCyc, so a group may be only a fragment of its pathway.

1. Glycolaldehyde dehydrogenase (GCALDD), EC 1.2.1.3
   Glycolaldehyde + NAD+ + H2O → Glycolate + NADH + 2 H+  (cytosol)
   Genes: slr0091
   KEGG R01333; MetaNetX MNXR100060

2. Formyltetrahydrofolate deformylase (FTHFD), EC 3.5.1.10
   10-Formyltetrahydrofolate + H2O → Formate + Tetrahydrofolate + H+  (cytosol)
   Genes: sll0070
   KEGG R00944; MetaNetX MNXR191095

3. Glycine Cleavage System (GLYCL), EC 2.1.2.10
   Glycine + Tetrahydrofolate + NAD+ → 5,10-Methylenetetrahydrofolate + NH3 + CO2 + NADH  (cytosol)
   Genes: sll0171 and slr0293 and slr0879 and slr1096
   KEGG R01221; MetaNetX MNXR188141

4. Methylenetetrahydrofolate dehydrogenase (NADP) (MTHFD), EC 1.5.1.5
   5,10-Methylenetetrahydrofolate + NADP+ ⇌ 5,10-Methenyltetrahydrofolate + NADPH  (cytosol)
   Genes: sll0753
   KEGG R01220; MetaNetX MNXR188456

5. Methenyltetrahydrofolate cyclohydrolase (MTHFC), EC 3.5.4.9
   5,10-Methenyltetrahydrofolate + H2O ⇌ 10-Formyltetrahydrofolate + H+  (cytosol)
   Genes: sll0753
   KEGG R01655; MetaNetX MNXR188454

Genes: slr0091, sll0070, sll0753, sll0171, slr0293, slr0879, slr1096